SRR9219985.asm1 (Gibbons-Lab/2021_microbiome_course_data): Respiratory chain
Organism: an organism or community that the file does not name
3 reactions and 11 genes.
The model file names no subsystems; reactions are grouped by the subsystem or pathway that their identifiers have in BiGG, VMH, KEGG or MetaCyc, so a group may be only a fragment of its pathway.

1. HYDA1
   Hydrogen [extracellular space] + 2 H+ [cytosol] + Menaquinone 6 [cytosol] → 2 H+ [extracellular space] + Menaquinol 6 [cytosol]
   Genes: k141_0_63 and k141_0_64 and k141_0_66

2. NADPHQR
   H+ + Menaquinone 6 + Nicotinamide adenine dinucleotide phosphate - reduced → Menaquinol 6 + Nicotinamide adenine dinucleotide phosphate  (cytosol)
   Genes: k141_39_38

3. NDH 1
   3 H+ [cytosol] + Menaquinone 6 [cytosol] + Nicotinamide adenine dinucleotide phosphate - reduced [cytosol] → 2 H+ [extracellular space] + Menaquinol 6 [cytosol] + Nicotinamide adenine dinucleotide phosphate [cytosol]
   Genes: k141_42_28 and k141_42_29 and k141_42_30 and k141_42_34 and k141_42_38 and k141_42_39 and k141_42_40